NP_bin_54_pep (JianfengLiu1/Biohydrogen_GEMs_iMeta): Histidine metabolism
Organism: an organism or community that the file does not name
11 reactions and 8 genes.
The model file names no subsystems; reactions are grouped by the subsystem or pathway that their identifiers have in BiGG, VMH, KEGG or MetaCyc, so a group may be only a fragment of its pathway.

reaction | equation | compartment | EC | gene rule | PMID
ASLP | L-Aspartate + CO2 + Ammonium <-> N-Carbamoyl-L-aspartate + H2O + 2 H+ | cytosol | - | - | -
PRPPS: Phosphoribosylpyrophosphate synthetase | ATP + Alpha-D-Ribose 5-phosphate <-> AMP + H+ + 5-Phospho-alpha-D-ribose 1-diphosphate | cytosol | 2.7.6.1 | - | -
ATPPRT: ATP phosphoribosyltransferase | ATP + 5-Phospho-alpha-D-ribose 1-diphosphate -> Diphosphate + 1-(5-Phosphoribosyl)-ATP | cytosol | 2.4.2.17 | NP_bin_54_GM001119 | -
PRATPP: Phosphoribosyl-ATP pyrophosphatase | H2O + 1-(5-Phosphoribosyl)-ATP -> H+ + Diphosphate + 1-(5-Phosphoribosyl)-AMP | cytosol | 3.6.1.31 | NP_bin_54_GM000220 or NP_bin_54_GM000222 | -
PRAMPC: Phosphoribosyl-AMP cyclohydrolase | H2O + 1-(5-Phosphoribosyl)-AMP -> 1-(5-Phosphoribosyl)-5-[(5-phosphoribosylamino)methylideneamino]imidazole-4-carboxamide | cytosol | 3.5.4.19 | NP_bin_54_GM000222 | -
PRMICI: 1-(5-phosphoribosyl)-5-[(5-phosphoribosylamino)methylideneamino)imidazole-4-carboxamide isomerase | 1-(5-Phosphoribosyl)-5-[(5-phosphoribosylamino)methylideneamino]imidazole-4-carboxamide <-> 5-[(5-phospho-1-deoxyribulos-1-ylamino)methylideneamino]-1-(5-phosphoribosyl)imidazole-4-carboxamide | cytosol | 5.3.1.16 | NP_bin_54_GM000210 | -
IG3PS: Imidazole-glycerol-3-phosphate synthase | L-Glutamine + 5-[(5-phospho-1-deoxyribulos-1-ylamino)methylideneamino]-1-(5-phosphoribosyl)imidazole-4-carboxamide -> 5-Amino-1-(5-Phospho-D-ribosyl)imidazole-4-carboxamide + D-erythro-1-(Imidazol-4-yl)glycerol 3-phosphate + L-Glutamate + H+ | cytosol | 2.4.2.-, 4.1.3.- | NP_bin_54_GM001115 | -
IGPDH: Imidazoleglycerol-phosphate dehydratase | D-erythro-1-(Imidazol-4-yl)glycerol 3-phosphate -> H2O + 3-(Imidazol-4-yl)-2-oxopropyl phosphate | cytosol | 4.2.1.19 | NP_bin_54_GM001116 | -
HSTPT: Histidinol-phosphate transaminase | L-Glutamate + 3-(Imidazol-4-yl)-2-oxopropyl phosphate -> 2-Oxoglutarate + L-Histidinol phosphate | cytosol | 2.6.1.9 | NP_bin_54_GM001117 | -
HISTP: Histidinol-phosphatase | H2O + L-Histidinol phosphate -> L-Histidinol + Phosphate | cytosol | 3.1.3.15 | NP_bin_54_GM001116 | -
HISTD: Histidinol dehydrogenase | H2O + L-Histidinol + 2 NAD+ -> 3 H+ + L-Histidine + 2 NADH | cytosol | 1.1.1.23 | NP_bin_54_GM001118 | -